One subsystem of CH13-bin.12 (IdunBurgos/Enrichment_cultures_GEM_analysis), a genome-scale metabolic model of an organism or community that the file does not name: 19 reactions and 15 genes.
The model file names no subsystems; reactions are grouped by the subsystem or pathway that their identifiers have in BiGG, VMH, KEGG or MetaCyc, so a group may be only a fragment of its pathway.

reaction | equation | compartment | EC | gene rule | PMID
Enolase | D-Glycerate 2-phosphate ⇌ H2O + Phosphoenolpyruvate | cytosol | 4.2.1.11 | gene1904 | -
Pyruvate kinase | ADP + H+ + Phosphoenolpyruvate → ATP + Pyruvate | cytosol | 2.7.1.40 | gene442 | -
L-lactate dehydrogenase | L-Lactate + NAD+ ⇌ H+ + NADH + Pyruvate | cytosol | 1.1.1.27 | - | -
Pyruvate-ferredoxin oxidoreductase | CoA + 2 Oxidized ferredoxin + Pyruvate → Acetyl-CoA + CO2 + 2 Reduced ferredoxin + H+ | cytosol | 1.2.7.1, 1.2.7.11 | gene1788 | -
Aldose 1-epimerase (glucose) | D-Glucose (glc__bD_c) ⇌ D-Glucose (glc__D_c) | cytosol | - | - | -
Hexokinase (D-glucose:ATP) | ATP + D-Glucose → ADP + D-Glucose 6-phosphate + H+ | cytosol | 2.7.1.1, 2.7.1.2 | gene1385 | -
Glucose-6-phosphate isomerase | D-Glucose 6-phosphate ⇌ D-Fructose 6-phosphate | cytosol | 5.3.1.9 | gene2283 | -
Phosphofructokinase | ATP + D-Fructose 6-phosphate → ADP + D-Fructose 1,6-bisphosphate + H+ | cytosol | 2.7.1.11 | gene1204 | -
Fructose-bisphosphate aldolase | D-Fructose 1,6-bisphosphate ⇌ Dihydroxyacetone phosphate + Glyceraldehyde 3-phosphate | cytosol | 4.1.2.13 | gene1770 | -
Triose-phosphate isomerase | Dihydroxyacetone phosphate ⇌ Glyceraldehyde 3-phosphate | cytosol | 5.3.1.1 | gene1032 | -
Glyceraldehyde-3-phosphate dehydrogenase | Glyceraldehyde 3-phosphate + NAD+ + Phosphate ⇌ 3-Phospho-D-glyceroyl phosphate + H+ + NADH | cytosol | 1.2.1.12, 1.2.1.59 | gene2160 | -
Phosphoglycerate kinase | 3-Phospho-D-glycerate + ATP ⇌ 3-Phospho-D-glyceroyl phosphate + ADP | cytosol | 2.7.2.3 | gene1032 or gene938 | -
Fructose-bisphosphatase | D-Fructose 1,6-bisphosphate + H2O → D-Fructose 6-phosphate + Phosphate | cytosol | 3.1.3.11 | gene698 | -
Glucose-1-phosphate adenylyltransferase | ATP + D-Glucose 1-phosphate + H+ → ADPglucose + Diphosphate | cytosol | 2.7.7.27 | gene2071 | -
Glucokinase | ATP + D-Glucose → ADP + Beta D glucose 6 phosphate + H+ | cytosol | - | gene1385 | -
Phosphoenolpyruvate carboxykinase (GTP) | GTP + Oxaloacetate → CO2 + GDP + Phosphoenolpyruvate | cytosol | 4.1.1.32 | gene2070 | -
Phosphoglycerate mutase | D-Glycerate 2-phosphate ⇌ 3-Phospho-D-glycerate | cytosol | 5.4.2.1, 5.4.2.11, 5.4.2.12 | gene162 | -
1,4-alpha-glucan branching enzyme (glycogen -> bglycogen) | Glycogen C6H10O5 → Branching glycogen | cytosol | 2.4.1.18 | gene1022 | -
Glycogen debranching enzyme (bglycogen -> glycogen) | Branching glycogen → Glycogen C6H10O5 | cytosol | 2.4.1.18 | - | -

Subsystem: Glycolysis / Gluconeogenesis